Path2Models BMID000000140868: C5-Branched dibasic acid metabolism
Organism: Clostridium botulinum (strain 657 / Type Ba4)
1 reaction.
The model assigns no subsystems; reactions are grouped by the KEGG pathway of their KEGG reaction, so a group may be only a fragment of its pathway. Arrows are two-way because the pipeline did not curate directions.

1. pyruvate:pyruvate acetaldehydetransferase (decarboxylating) (MNXR392_i), EC 2.2.1.6, 4.1.3.18
   H(+) + 2 pyruvate <-> CO(2) + 2-acetyllactate  (intracellular)